A KEGG organism pathway
Organism: Clostridium sp. SY8519 (Prokaryotes > Bacteria > Clostridia > Clostridium)
Projected from a reference pathway through KEGG orthologs, so not all of it need apply to this organism.
Only part of this genome's gene assignments is listed here.

[Reaction sequence 1]
(1) Acetyl-[acyl-carrier protein] + Malonyl-[acyl-carrier protein] => Acetoacetyl-[acp]. Acetyl-[acyl-carrier protein] + Malonyl-[acyl-carrier protein] <=> Acetoacetyl-[acp] + CO2 + Acyl-carrier protein (R04355, EC 2.3.1.179). Catalysed by 3-oxoacyl-[acyl-carrier-protein] synthase II: FabB (CXIVA_03540).
(2) Acetoacetyl-[acp] <=> (3R)-3-Hydroxybutanoyl-[acyl-carrier protein]. (3R)-3-Hydroxybutanoyl-[acyl-carrier protein] + NADP+ <=> Acetoacetyl-[acp] + NADPH + H+ (R04533, EC 1.1.1.100). Catalysed by 3-oxoacyl-[acyl-carrier protein] reductase: CXIVA_03550.
(3) (3R)-3-Hydroxybutanoyl-[acyl-carrier protein] <=> But-2-enoyl-[acyl-carrier protein]. (3R)-3-Hydroxybutanoyl-[acyl-carrier protein] <=> But-2-enoyl-[acyl-carrier protein] + H2O (R04428, EC 4.2.1.59). Catalysed by 3-hydroxyacyl-[acyl-carrier-protein] dehydratase: CXIVA_03530.
(4) But-2-enoyl-[acyl-carrier protein] <=> Butyryl-[acp]. Butyryl-[acp] + NAD+ <=> But-2-enoyl-[acyl-carrier protein] + NADH + H+ (R04429, EC 1.3.1.9). Catalysed by enoyl-[acyl-carrier protein] reductase II: CXIVA_01410, CXIVA_03570.
(5) Butyryl-[acp] + Malonyl-[acyl-carrier protein] => 3-Oxohexanoyl-[acp]. Butyryl-[acp] + Malonyl-[acyl-carrier protein] <=> 3-Oxohexanoyl-[acp] + CO2 + Acyl-carrier protein (R04952, EC 2.3.1.179). Catalysed by 3-oxoacyl-[acyl-carrier-protein] synthase II: FabB.
(6) 3-Oxohexanoyl-[acp] <=> (3R)-3-Hydroxyhexanoyl-[acyl-carrier protein]. (3R)-3-Hydroxyhexanoyl-[acyl-carrier protein] + NADP+ <=> 3-Oxohexanoyl-[acp] + NADPH + H+ (R04953, EC 1.1.1.100). Catalysed by 3-oxoacyl-[acyl-carrier protein] reductase: CXIVA_03550.
(7) (3R)-3-Hydroxyhexanoyl-[acyl-carrier protein] <=> trans-Hex-2-enoyl-[acp]. (3R)-3-Hydroxyhexanoyl-[acyl-carrier protein] <=> trans-Hex-2-enoyl-[acp] + H2O (R04954, EC 4.2.1.59). Catalysed by 3-hydroxyacyl-[acyl-carrier-protein] dehydratase: CXIVA_03530.
(8) trans-Hex-2-enoyl-[acp] <=> Hexanoyl-[acp]. Hexanoyl-[acp] + NAD+ <=> trans-Hex-2-enoyl-[acp] + NADH + H+ (R04955, EC 1.3.1.9). Catalysed by enoyl-[acyl-carrier protein] reductase II: CXIVA_01410, CXIVA_03570.
(9) Hexanoyl-[acp] + Malonyl-[acyl-carrier protein] => 3-Oxooctanoyl-[acp]. Hexanoyl-[acp] + Malonyl-[acyl-carrier protein] <=> 3-Oxooctanoyl-[acp] + CO2 + Acyl-carrier protein (R04957, EC 2.3.1.179). Catalysed by 3-oxoacyl-[acyl-carrier-protein] synthase II: FabB.
(10) 3-Oxooctanoyl-[acp] <=> (3R)-3-Hydroxyoctanoyl-[acyl-carrier protein]. (3R)-3-Hydroxyoctanoyl-[acyl-carrier protein] + NADP+ <=> 3-Oxooctanoyl-[acp] + NADPH + H+ (R04536, EC 1.1.1.100). Catalysed by 3-oxoacyl-[acyl-carrier protein] reductase: CXIVA_03550.
(11) (3R)-3-Hydroxyoctanoyl-[acyl-carrier protein] <=> trans-Oct-2-enoyl-[acp]. (3R)-3-Hydroxyoctanoyl-[acyl-carrier protein] <=> trans-Oct-2-enoyl-[acp] + H2O (R04537, EC 4.2.1.59). Catalysed by 3-hydroxyacyl-[acyl-carrier-protein] dehydratase: CXIVA_03530.
(12) trans-Oct-2-enoyl-[acp] <=> Octanoyl-[acp]. Octanoyl-[acp] + NAD+ <=> trans-Oct-2-enoyl-[acp] + NADH + H+ (R04958, EC 1.3.1.9). Catalysed by enoyl-[acyl-carrier protein] reductase II: CXIVA_01410, CXIVA_03570.
(13) Octanoyl-[acp] + Malonyl-[acyl-carrier protein] => 3-Oxodecanoyl-[acp]. Octanoyl-[acp] + Malonyl-[acyl-carrier protein] <=> 3-Oxodecanoyl-[acp] + CO2 + Acyl-carrier protein (R04960, EC 2.3.1.179). Catalysed by 3-oxoacyl-[acyl-carrier-protein] synthase II: FabB.
(14) 3-Oxodecanoyl-[acp] <=> (3R)-3-Hydroxydecanoyl-[acyl-carrier protein]. (3R)-3-Hydroxydecanoyl-[acyl-carrier protein] + NADP+ <=> 3-Oxodecanoyl-[acp] + NADPH (R04534, EC 1.1.1.100). Catalysed by 3-oxoacyl-[acyl-carrier protein] reductase: CXIVA_03550.
(15) (3R)-3-Hydroxydecanoyl-[acyl-carrier protein] <=> trans-Dec-2-enoyl-[acp]. (3R)-3-Hydroxydecanoyl-[acyl-carrier protein] <=> trans-Dec-2-enoyl-[acp] + H2O (R04535, EC 4.2.1.59). Catalysed by 3-hydroxyacyl-[acyl-carrier-protein] dehydratase: CXIVA_03530.
(16) trans-Dec-2-enoyl-[acp] <=> Decanoyl-[acp]. Decanoyl-[acp] + NAD+ <=> trans-Dec-2-enoyl-[acp] + NADH + H+ (R04961, EC 1.3.1.9). Catalysed by enoyl-[acyl-carrier protein] reductase II: CXIVA_01410, CXIVA_03570.
(17) Decanoyl-[acp] + Malonyl-[acyl-carrier protein] => 3-Oxododecanoyl-[acp]. Decanoyl-[acp] + Malonyl-[acyl-carrier protein] <=> 3-Oxododecanoyl-[acp] + CO2 + Acyl-carrier protein (R04963, EC 2.3.1.179). Catalysed by 3-oxoacyl-[acyl-carrier-protein] synthase II: FabB.
(18) 3-Oxododecanoyl-[acp] <=> (3R)-3-Hydroxydodecanoyl-[acyl-carrier protein]. (3R)-3-Hydroxydodecanoyl-[acyl-carrier protein] + NADP+ <=> 3-Oxododecanoyl-[acp] + NADPH + H+ (R04964, EC 1.1.1.100). Catalysed by 3-oxoacyl-[acyl-carrier protein] reductase: CXIVA_03550.
(19) (3R)-3-Hydroxydodecanoyl-[acyl-carrier protein] <=> trans-Dodec-2-enoyl-[acp]. (3R)-3-Hydroxydodecanoyl-[acyl-carrier protein] <=> trans-Dodec-2-enoyl-[acp] + H2O (R04965, EC 4.2.1.59). Catalysed by 3-hydroxyacyl-[acyl-carrier-protein] dehydratase: CXIVA_03530.
(20) trans-Dodec-2-enoyl-[acp] <=> Dodecanoyl-[acyl-carrier protein]. Dodecanoyl-[acyl-carrier protein] + NAD+ <=> trans-Dodec-2-enoyl-[acp] + NADH + H+ (R04724, EC 1.3.1.9). Catalysed by enoyl-[acyl-carrier protein] reductase II: CXIVA_01410, CXIVA_03570.
(21) Dodecanoyl-[acyl-carrier protein] + Malonyl-[acyl-carrier protein] => 3-Oxotetradecanoyl-[acp]. Dodecanoyl-[acyl-carrier protein] + Malonyl-[acyl-carrier protein] <=> 3-Oxotetradecanoyl-[acp] + CO2 + Acyl-carrier protein (R04726, EC 2.3.1.179). Catalysed by 3-oxoacyl-[acyl-carrier-protein] synthase II: FabB.
(22) 3-Oxotetradecanoyl-[acp] <=> (3R)-3-Hydroxytetradecanoyl-[acyl-carrier protein]. (3R)-3-Hydroxytetradecanoyl-[acyl-carrier protein] + NADP+ <=> 3-Oxotetradecanoyl-[acp] + NADPH + H+ (R04566, EC 1.1.1.100). Catalysed by 3-oxoacyl-[acyl-carrier protein] reductase: CXIVA_03550.
(23) (3R)-3-Hydroxytetradecanoyl-[acyl-carrier protein] <=> trans-Tetradec-2-enoyl-[acp]. (3R)-3-Hydroxytetradecanoyl-[acyl-carrier protein] <=> trans-Tetradec-2-enoyl-[acp] + H2O (R04568, EC 4.2.1.59). Catalysed by 3-hydroxyacyl-[acyl-carrier-protein] dehydratase: CXIVA_03530.
(24) trans-Tetradec-2-enoyl-[acp] <=> Tetradecanoyl-[acp]. Tetradecanoyl-[acp] + NAD+ <=> trans-Tetradec-2-enoyl-[acp] + NADH + H+ (R04966, EC 1.3.1.9). Catalysed by enoyl-[acyl-carrier protein] reductase II: CXIVA_01410, CXIVA_03570.
(25) Tetradecanoyl-[acp] + Malonyl-[acyl-carrier protein] => 3-Oxohexadecanoyl-[acp]. Tetradecanoyl-[acp] + Malonyl-[acyl-carrier protein] <=> 3-Oxohexadecanoyl-[acp] + CO2 + Acyl-carrier protein (R04968, EC 2.3.1.179). Catalysed by 3-oxoacyl-[acyl-carrier-protein] synthase II: FabB.
(26) 3-Oxohexadecanoyl-[acp] <=> (3R)-3-Hydroxypalmitoyl-[acyl-carrier protein]. (3R)-3-Hydroxypalmitoyl-[acyl-carrier protein] + NADP+ <=> 3-Oxohexadecanoyl-[acp] + NADPH + H+ (R04543, EC 1.1.1.100). Catalysed by 3-oxoacyl-[acyl-carrier protein] reductase: CXIVA_03550.
(27) (3R)-3-Hydroxypalmitoyl-[acyl-carrier protein] <=> trans-Hexadec-2-enoyl-[acp]. (3R)-3-Hydroxypalmitoyl-[acyl-carrier protein] <=> trans-Hexadec-2-enoyl-[acp] + H2O (R04544, EC 4.2.1.59). Catalysed by 3-hydroxyacyl-[acyl-carrier-protein] dehydratase: CXIVA_03530.
(28) trans-Hexadec-2-enoyl-[acp] <=> Hexadecanoyl-[acp]. Hexadecanoyl-[acp] + NAD+ <=> trans-Hexadec-2-enoyl-[acp] + NADH + H+ (R04969, EC 1.3.1.9). Catalysed by enoyl-[acyl-carrier protein] reductase II: CXIVA_01410, CXIVA_03570.

[Reaction sequence 2 (genes listed for only part of it)]
(1) Acetyl-CoA <=> Malonyl-CoA. ATP + Acetyl-CoA + HCO3- <=> ADP + Orthophosphate + Malonyl-CoA (R00742, EC 6.4.1.2). Catalysed by acetyl-CoA carboxylase, biotin carboxylase subunit: CXIVA_03610; acetyl-CoA carboxylase carboxyl transferase subunit alpha: CXIVA_03590; acetyl-CoA carboxylase carboxyl transferase subunit beta: CXIVA_03600; acetyl-CoA carboxylase biotin carboxyl carrier protein: AccB (CXIVA_03620).
(2) Malonyl-CoA => Malonyl-[acyl-carrier protein]. Malonyl-CoA + Acyl-carrier protein <=> CoA + Malonyl-[acyl-carrier protein] (R01626, EC 2.3.1.39). Catalysed by [acyl-carrier-protein] S-malonyltransferase: CXIVA_03560.
(3) From the substrate of step 1: Acetyl-CoA => Acetyl-[acyl-carrier protein]. Reaction R01624.
(4) Acetyl-[acyl-carrier protein] + Malonyl-[acyl-carrier protein] => Acetoacetyl-[acp]. Reaction R04355 (FabB), as in step 1 of reaction sequence 1.
* Alternative to steps 3-4: Acetyl-CoA + Malonyl-[acyl-carrier protein] => Acetoacetyl-[acp]. Acetyl-CoA + Malonyl-[acyl-carrier protein] <=> Acetoacetyl-[acp] + CoA + CO2 (R10707, EC 2.3.1.180). Catalysed by 3-oxoacyl-[acyl-carrier-protein] synthase III: CXIVA_03580.

[Further reactions]
* Acyl-[acyl-carrier protein] + Malonyl-[acyl-carrier protein] => 3-Oxoacyl-[acyl-carrier protein]. Acyl-[acyl-carrier protein] + Malonyl-[acyl-carrier protein] <=> 3-Oxoacyl-[acyl-carrier protein] + CO2 + Acyl-carrier protein (R02768, EC 2.3.1.179). Catalysed by 3-oxoacyl-[acyl-carrier-protein] synthase II: FabB.
* 3-Oxoacyl-[acyl-carrier protein] <=> (3R)-3-Hydroxyacyl-[acyl-carrier protein]. (3R)-3-Hydroxyacyl-[acyl-carrier protein] + NADP+ <=> 3-Oxoacyl-[acyl-carrier protein] + NADPH + H+ (R02767, EC 1.1.1.100). Catalysed by 3-oxoacyl-[acyl-carrier protein] reductase: CXIVA_03550.
* (3R)-3-Hydroxyacyl-[acyl-carrier protein] <=> trans-2,3-Dehydroacyl-[acyl-carrier protein]. (3R)-3-Hydroxyacyl-[acyl-carrier protein] <=> trans-2,3-Dehydroacyl-[acyl-carrier protein] + H2O (R10208, EC 4.2.1.59). Catalysed by 3-hydroxyacyl-[acyl-carrier-protein] dehydratase: CXIVA_03530.
* trans-2,3-Dehydroacyl-[acyl-carrier protein] <=> Acyl-[acyl-carrier protein]. Acyl-[acyl-carrier protein] + NAD+ <=> trans-2,3-Dehydroacyl-[acyl-carrier protein] + NADH + H+ (R01403, EC 1.3.1.9). Catalysed by enoyl-[acyl-carrier protein] reductase II: CXIVA_01410, CXIVA_03570.
* Hexadecanoyl-[acp] + Malonyl-[acyl-carrier protein] => 3-Oxostearoyl-[acp]. Hexadecanoyl-[acp] + Malonyl-[acyl-carrier protein] <=> 3-Oxostearoyl-[acp] + Acyl-carrier protein + CO2 (R07762, EC 2.3.1.179). Catalysed by 3-oxoacyl-[acyl-carrier-protein] synthase II: FabB.
* 3-Oxostearoyl-[acp] <=> (3R)-3-Hydroxyoctadecanoyl-[acyl-carrier protein]. 3-Oxostearoyl-[acp] + NADPH + H+ <=> (3R)-3-Hydroxyoctadecanoyl-[acyl-carrier protein] + NADP+ (R07763, EC 1.1.1.100). Catalysed by 3-oxoacyl-[acyl-carrier protein] reductase: CXIVA_03550.
* (3R)-3-Hydroxyoctadecanoyl-[acyl-carrier protein] <=> (2E)-Octadecenoyl-[acp]. (3R)-3-Hydroxyoctadecanoyl-[acyl-carrier protein] <=> (2E)-Octadecenoyl-[acp] + H2O (R07764, EC 2.3.1.-, 4.2.1.-). Catalysed by 3-hydroxyacyl-[acyl-carrier-protein] dehydratase: CXIVA_03530.
* (2E)-Octadecenoyl-[acp] <=> Octadecanoyl-[acyl-carrier protein]. (2E)-Octadecenoyl-[acp] + NADH + H+ <=> Octadecanoyl-[acyl-carrier protein] + NAD+ (R07765, EC 1.3.1.9). Catalysed by enoyl-[acyl-carrier protein] reductase II: CXIVA_01410, CXIVA_03570.

Name of this pathway: Fatty acid biosynthesis - Clostridium sp. SY8519
KEGG pathway cls00061
Class: Metabolism > Lipid metabolism

[Modules complete in this genome]
* Fatty acid biosynthesis, initiation (M00082)
* Fatty acid biosynthesis, elongation (M00083)
